Cysteine Metabolism in Escherichia coli str. K-12 substr. MG1655
Subsystem of Reference model ecol, a genome-scale metabolic model of Escherichia coli str. K-12 substr. MG1655. It holds 13 reactions and 25 genes.
The model file names no subsystems; reactions are grouped by the subsystem or pathway that their identifiers have in BiGG, VMH, KEGG or MetaCyc, so a group may be only a fragment of its pathway.

1. alanyl aminopeptidase (cys-gly), EC 3.4.11.2
   Cys-Gly + H2O -> L-Cysteine + Glycine  (cytoplasm)
   Genes: pepD [b0237] or pepN [b0932] or pepA [b4260] or pepB [b2523]

2. Cysteine Desulfhydrase, EC 4.1.99.1
   L-Cysteine + H2O -> Hydrogen sulfide + Ammonium + Pyruvate  (cytoplasm)
   Genes: tnaA [b3708] or metC [b3008]

3. cysteine synthase, EC 2.5.1.47, 2.5.1.65
   O-Acetyl-L-serine + Hydrogen sulfide -> Acetate + L-Cysteine + H+  (cytoplasm)
   Genes: cysK [b2414] or cysM [b2421]

4. D-cysteine desulfhydrase, EC 4.4.1.15
   D-Cysteine + H2O -> Hydrogen sulfide + Ammonium + Pyruvate  (cytoplasm)
   Genes: dcyD [b1919]

5. L-cysteine sulfinic acid desulfurase, EC 4.1.1.12
   3-Sulfino-L-alanine + 2 H+ -> L-Alanine + sulfur dioxide  (cytoplasm)
   Genes: csdA [b2810]

6. 3-mercaptopyruvate sulfurtransferase, EC 2.8.1.2
   Hydrogen cyanide + Mercaptopyruvate -> H+ + Pyruvate + Thiocyanate  (cytoplasm)
   Genes: sseA [b2521]

7. Sulfate adenyltransferase, EC 2.7.7.4
   ATP + GTP + H2O + Sulfate -> Adenosine 5'-phosphosulfate + GDP + Phosphate + Diphosphate  (cytoplasm)
   Genes: cysN [b2751] and cysD [b2752]

8. adenylyl-sulfate kinase, EC 2.7.1.25
   Adenosine 5'-phosphosulfate + ATP -> ADP + H+ + 3'-Phosphoadenylyl sulfate  (cytoplasm)
   Genes: cysC [b2750]

9. phosphoadenylyl-sulfate reductase (thioredoxin), EC 1.8.4.8
   3'-Phosphoadenylyl sulfate + Reduced thioredoxin -> 2 H+ + Adenosine 3',5'-bisphosphate + Sulfite + Oxidized thioredoxin  (cytoplasm)
   Genes: (cysH [b2762] and trxC [b2582]) or (cysH [b2762] and trxA [b3781])

10. 3',5'-bisphosphate nucleotidase, EC 3.1.3.7
   H2O + Adenosine 3',5'-bisphosphate -> AMP + Phosphate  (cytoplasm)
   Genes: cysQ [b4214]

11. sulfite reductase (NADPH2), EC 1.8.2.2
   5 H+ + 3 Nicotinamide adenine dinucleotide phosphate - reduced + Sulfite -> 3 H2O + Hydrogen sulfide + 3 Nicotinamide adenine dinucleotide phosphate  (cytoplasm)
   Genes: cysI [b2763] and cysJ [b2764]

12. phosphoadenylyl-sulfate reductase (glutaredoxin), EC 1.8.4.8
   glutaredoxin (reduced) + 3'-Phosphoadenylyl sulfate -> glutaredoxin (oxidized) + 2 H+ + Adenosine 3',5'-bisphosphate + Sulfite  (cytoplasm)
   Genes: (cysH [b2762] and grxA [b0849]) or (cysH [b2762] and grxB [b1064]) or (cysH [b2762] and grxD [b1654]) or (cysH [b2762] and grxC [b3610])

13. serine O-acetyltransferase, EC 2.3.1.30
   Acetyl-CoA + L-Serine <-> O-Acetyl-L-serine + Coenzyme A  (cytoplasm)
   Genes: cysE [b3607]

Genes: cysC, pepD, pepN, pepA, pepB, cysQ, dcyD, tnaA, metC, cysK, cysM, csdA, sseA, cysH, trxC, trxA, grxA, grxB, grxD, grxC, cysN, cysD, cysE, cysI, cysJ